Triacylglycerol Synthesis in an organism or community that the file does not name
Subsystem of Skeletal Muscle ['T3(81448)'] (ACabbia/tissueModels-distance), a genome-scale metabolic model of an organism or community that the file does not name. It holds 9 reactions and 24 genes.
The model file names no subsystems; reactions are grouped by the subsystem or pathway that their identifiers have in BiGG, VMH, KEGG or MetaCyc, so a group may be only a fragment of its pathway.

- fatty acyl-CoA + sn-glycerol 3-phosphate(2-) -> 1-lysophosphatidic acid + coenzyme A(4-) + 2 H+ in the cytoplasm. glycerol-3-phosphate acyltransferase, encoded by HGNC:24865 or HGNC:25193.
- fatty acyl-CoA + 1-lysophosphatidic acid -> coenzyme A(4-) + 6 H+ + phosphatidate(2-) in the cytoplasm. 1-acylglycerol-3-phosphate O-acyltransferase 1, encoded by HGNC:20880 or HGNC:20885 or HGNC:20886 or HGNC:25193 or HGNC:324 or HGNC:325 or HGNC:326.
- H2O + phosphatidate(2-) -> diglyceride + phosphate in the cytoplasm. phosphatidic acid phosphatase, encoded by HGNC:9228 or HGNC:9229 or HGNC:9230.
- fatty acyl-CoA + diglyceride -> coenzyme A(4-) + 4 H+ + triglyceride in the cytoplasm. diacylglycerol acyltransferase, encoded by HGNC:16940 or HGNC:2843.
- H2O + triglyceride -> fatty acid anion + diglyceride + H+ in the cytoplasm. lipase, encoded by HGNC:1848 or HGNC:18590 or HGNC:6619 or HGNC:6677.
- diglyceride + H2O -> fatty acid anion + H+ + monoglyceride in the cytoplasm. lipase, encoded by HGNC:1848 or HGNC:6677.
- H2O + monoglyceride -> fatty acid anion + glycerol + H+ in the cytoplasm. lipase, encoded by HGNC:17038.
- fatty acyl-CoA + monoglyceride -> coenzyme A(4-) + diglyceride + 4 H+ in the cytoplasm. monoacylglycerol acyltransferase, encoded by HGNC:18210 or HGNC:23248.
- H2O + triglyceride -> fatty acid anion + diglyceride + H+ in the extracellular space. lipase, encoded by HGNC:6619 or HGNC:6622 or HGNC:6623 or HGNC:6677 or HGNC:9155 or HGNC:9156.